Gut microbiome atlas model msp_0027: Aminoacyl-tRNA biosynthesis
Organism: Parabacteroides merdae (metagenomic species pangenome msp_0027)
18 reactions.
The model file names no subsystems; reactions are grouped by the subsystem or pathway that their identifiers have in BiGG, VMH, KEGG or MetaCyc, so a group may be only a fragment of its pathway.

reaction | equation | compartment | EC | gene rule | PMID
L-Tyrosine:tRNA(Tyr) ligase (AMP-forming) | ATP + H+ + L-Tyrosine + tRNA(Tyr) -> PPi + AMP + L-Tyrosyl-tRNA(Tyr) | cytosol | 6.1.1.1 | - | -
L-Alanine:tRNA(Ala) ligase (AMP-forming) | ATP + L-Alanine + H+ + tRNA(Ala) -> PPi + AMP + L-Alanyl-tRNA | cytosol | 6.1.1.7 | - | -
L-Arginine:tRNA(Arg) ligase (AMP-forming) | ATP + L-Arginine + H+ + tRNA(Arg) -> PPi + AMP + L-Arginyl-tRNA | cytosol | 6.1.1.19 | - | -
L-Asparagine:tRNA(Asn) ligase (AMP-forming) | ATP + H+ + L-Asparagine + tRNA(Asn) -> PPi + AMP + Asn-tRNA(Asn) | cytosol | 6.1.1.22 | - | -
L-Cysteine:tRNA(Cys) ligase (AMP-forming) | ATP + H+ + L-Cysteine + tRNA(Cys) -> PPi + AMP + L-Cysteinyl-tRNA(Cys) | cytosol | 6.1.1.16 | - | -
L-Glutamine:tRNA(Gln) ligase (AMP-forming) | ATP + L-Glutamine + H+ + tRNA(Gln) -> PPi + AMP + Gln-tRNA(Gln) | cytosol | 6.1.1.18 | - | -
Glycine:tRNA(Gly) ligase (AMP-forming) | ATP + Glycine + H+ + tRNA(Gly) -> PPi + AMP + Glycyl-tRNA(Gly) | cytosol | 6.1.1.14 | - | -
L-Histidine:tRNA(His) ligase (AMP-forming) | ATP + H+ + L-Histidine + tRNA(His) -> PPi + AMP + L-Histidyl-tRNA(His) | cytosol | 6.1.1.21 | - | -
L-Isoleucine:tRNA(Ile) ligase (AMP-forming) | ATP + H+ + L-Isoleucine + tRNA(Ile) -> PPi + AMP + L-Isoleucyl-tRNA(Ile) | cytosol | 6.1.1.5 | - | -
L-Leucine:tRNA(Leu) ligase (AMP-forming) | ATP + H+ + L-Leucine + tRNA(Leu) -> PPi + AMP + L-Leucyl-tRNA | cytosol | 6.1.1.4 | - | -
L-Methionine:tRNAMet ligase (AMP-forming) | ATP + L-Methionine + H+ + tRNA(Met) -> PPi + AMP + L-Methionyl-tRNA | cytosol | 6.1.1.10 | - | -
L-Phenylalanine:tRNA(Ala) ligase (AMP-forming) | ATP + L-Phenylalanine + H+ + tRNA(Phe) -> PPi + AMP + L-Phenylalanyl-tRNA(Phe) | cytosol | 6.1.1.20 | - | -
L-Proline:tRNA(Pro) ligase (AMP-forming) | ATP + H+ + L-Proline + tRNA(Pro) -> PPi + AMP + L-Prolyl-tRNA(Pro) | cytosol | 6.1.1.15 | - | -
L-Serine:tRNA(Ser) ligase (AMP-forming) | ATP + L-Serine + tRNA(Ser) -> PPi + AMP + L-Seryl-tRNA(Ser) | cytosol | 6.1.1.11 | - | -
L-Threonine:tRNA(Thr) ligase (AMP-forming) | ATP + L-Threonine + tRNA(Thr) -> PPi + AMP + L-Threonyl-tRNA(Thr) | cytosol | 6.1.1.3 | - | -
L-Tryptophan -tRNA(Trp) ligase (AMP-forming) | ATP + L-Tryptophan + H+ + tRNA(Trp) -> PPi + AMP + L-Tryptophanyl-tRNA(Trp) | cytosol | 6.1.1.2 | - | -
L-Valine:tRNAVal ligase (AMP-forming) | ATP + H+ + L-Valine + tRNA(Val) -> PPi + AMP + L-Valyl-tRNA(Val) | cytosol | 6.1.1.9 | - | -
L-Aspartate:tRNA(Asp) ligase (AMP-forming) | ATP + L-Aspartate + H+ + tRNA(Asp) -> PPi + AMP + L-Aspartyl-tRNA(Asp) | cytosol | 6.1.1.12, 6.1.1.23 | - | -